L-rhamnose utilization in Kineococcus radiotolerans SRS30216 = ATCC BAA-149
Subsystem of Kineococcus_radiotolerans_SRS30216_SEED_model (yw595/SEED), a genome-scale metabolic model of Kineococcus radiotolerans SRS30216 = ATCC BAA-149. It holds 4 reactions and 3 genes.

reaction | equation | compartment | EC | gene rule | PMID
L-Rhamnose ketol-isomerase | L-Rhamnose <=> L-Rhamnulose | cytosol | 5.3.1.14 | peg.1335 | -
ATP:L-rhamnulose 1-phosphotransferase | ATP + L-Rhamnulose <=> ADP + L-Rhamnulose 1-phosphate | cytosol | 2.7.1.5 | peg.1337 | -
L-Rhamnulose-1-phosphate lactaldehyde-lyase | L-Rhamnulose 1-phosphate <=> Glycerone-phosphate + L-Lactaldehyde | cytosol | 4.1.2.19 | peg.1336 | -
(S)-lactaldehyde:NAD+ oxidoreductase | H2O + NAD + L-Lactaldehyde <=> NADH + 2 H+ + L-Lactate | cytosol | 1.2.1.22 | peg.1336 | -